Generic genome-scale metabolic model of Homo sapiens (saracardoso/Metabolic_Models): Glycosylphosphatidylinositol (GPI)-anchor biosynthesis
Organism: Homo sapiens
31 reactions and 28 genes.

reaction | equation | compartment | EC | gene rule | PMID
HMR_8378 | dolichyl-phosphate + H+ + O-D-mannosylprotein <-> [protein]-L-serine + dolichyl-phosphate-D-mannose | cytosol | 2.4.1.109 | POMT2 or POMT1 | -
HMR_8379 | PI pool + UDP-N-acetylglucosamine -> H+ + N-acetyl-D-glucosaminylphosphatidylinositol + UDP | cytosol | 2.4.1.198 | (PIGQ and PIGH and PIGC and PIGA) or HERC3 or PYURF or PIGP or PIGY | -
HMR_8380 | H2O + N-acetyl-D-glucosaminylphosphatidylinositol -> 6-(alpha-D-glucosaminyl)-1-phosphatidyl-1D-myo-inositol + acetate | cytosol | 3.5.1.89 | PIGL | -
HMR_8381 | 6-(alpha-D-glucosaminyl)-1-phosphatidyl-1D-myo-inositol + palmitoyl-CoA -> CoA + glucosaminyl-acylphosphatidylinositol | cytosol | 2.3.-.- | PIGW | -
HMR_7185 | PI pool + UDP-N-acetylglucosamine -> H+ + N-acetyl-D-glucosaminylphosphatidylinositol + UDP | endoplasmic reticulum | 2.4.1.198 | (PIGQ and PIGH and PIGC and PIGA) or HERC3 or PYURF or PIGP or PIGY | -
HMR_7186 | H2O + N-acetyl-D-glucosaminylphosphatidylinositol -> 6-(alpha-D-glucosaminyl)-1-phosphatidyl-1D-myo-inositol + acetate | endoplasmic reticulum | 3.5.1.89 | PIGL | -
HMR_7188 | 6-(alpha-D-glucosaminyl)-1-phosphatidyl-1D-myo-inositol + H2O -> 6-(alpha-D-glucosaminyl)-1D-myo-inositol + 2 H+ + phosphatidate-LD-PI pool | endoplasmic reticulum | 3.1.4.50 | GPLD1 | -
HMR_7187 | 6-(alpha-D-glucosaminyl)-1-phosphatidyl-1D-myo-inositol + palmitoyl-CoA -> CoA + glucosaminyl-acylphosphatidylinositol | endoplasmic reticulum | 2.3.-.- | PIGW | -
HMR_8383 | dolichyl-phosphate-D-mannose + glucosaminyl-acylphosphatidylinositol -> dolichyl-phosphate + H+ + mgacpail heparan sulfate | endoplasmic reticulum | 2.4.1.- | PIGM and PIGX | -
HMR_8384 | dolichyl-phosphate-D-mannose + mgacpail heparan sulfate -> dolichyl-phosphate + H+ + m2gacpail heparan sulfate | endoplasmic reticulum | 2.4.1.- | PIGV | -
HMR_8385 | dolichyl-phosphate-D-mannose + m2gacpail heparan sulfate -> dolichyl-phosphate + H+ + m3gacpail heparan sulfate | endoplasmic reticulum | 2.4.1.- | PIGB | -
HMR_8393 | m3gacpail heparan sulfate + PE-LD pool -> 1,2-diacylglycerol-LD-PE pool + em3gacpail heparan sulfate | endoplasmic reticulum | - | PIGF or PIGO or PIGG | -
HMR_8395: HMR 8395 | em3gacpail heparan sulfate + PE-LD pool -> 1,2-diacylglycerol-LD-PE pool + emem2gacpail heparan sulfate | endoplasmic reticulum | - | PIGF or PIGG | -
HMR_8399: HMR 8399 | emem2gacpail heparan sulfate + PE-LD pool -> 1,2-diacylglycerol-LD-PE pool + gpi heparan sulfate | endoplasmic reticulum | 2.7.-.- | PIGN | -
HMR_8404 | glycophosphatidylinositol-(GPI)-anchored-protein-precursor + gpi heparan sulfate -> gpi_prot heparan sulfate + gpi_sig | endoplasmic reticulum | - | PIGS and PIGU and PIGT and PIGK and GPAA1 | -
HMR_8405 | gpi_prot heparan sulfate + H2O -> dgpi_prot heparan sulfate + H+ + palmitate | endoplasmic reticulum | 3.1.-.- | PGAP1 | -
HMR_8397: HMR 8397 | em3gacpail heparan sulfate + PE-LD pool -> 1,2-diacylglycerol-LD-PE pool + em2emgacpail heparan sulfate | endoplasmic reticulum | 2.7.-.- | PIGN | -
HMR_8390 | dolichyl-phosphate-D-mannose + em2emgacpail heparan sulfate -> dolichyl-phosphate + H+ + mem2emgacpail heparan sulfate | endoplasmic reticulum | 2.4.1.- | PIGZ | -
HMR_8407 | glycophosphatidylinositol-(GPI)-anchored-protein-precursor + mem2emgacpail heparan sulfate -> gpi_sig + mem2emgacpail_prot heparan sulfate | endoplasmic reticulum | - | PIGS and PIGU and PIGT and PIGK and GPAA1 | -
HMR_8398 | em2emgacpail heparan sulfate + PE-LD pool -> 1,2-diacylglycerol-LD-PE pool + gpi heparan sulfate | endoplasmic reticulum | - | PIGF or PIGG | -
HMR_8402 | em2emgacpail heparan sulfate + glycophosphatidylinositol-(GPI)-anchored-protein-precursor -> em2emgacpail_prot heparan sulfate + gpi_sig | endoplasmic reticulum | - | PIGS and PIGU and PIGT and PIGK and GPAA1 | -
HMR_8403 | em2emgacpail_prot heparan sulfate + H2O -> dem2emgacpail_prot heparan sulfate + H+ + palmitate | endoplasmic reticulum | 3.1.-.- | PGAP1 | -
HMR_8394 | m3gacpail heparan sulfate + PE-LD pool -> 1,2-diacylglycerol-LD-PE pool + m2emgacpail heparan sulfate | endoplasmic reticulum | 2.7.-.- | PIGN | -
HMR_8389 | dolichyl-phosphate-D-mannose + m2emgacpail heparan sulfate -> dolichyl-phosphate + H+ + m3emgacpail heparan sulfate | endoplasmic reticulum | 2.4.1.- | PIGZ | -
HMR_8401 | m3emgacpail heparan sulfate + PE-LD pool -> 1,2-diacylglycerol-LD-PE pool + mem2emgacpail heparan sulfate | endoplasmic reticulum | - | PIGF or PIGO or PIGG | -
HMR_8396 | m2emgacpail heparan sulfate + PE-LD pool -> 1,2-diacylglycerol-LD-PE pool + em2emgacpail heparan sulfate | endoplasmic reticulum | - | PIGF or PIGO or PIGG | -
HMR_8406 | glycophosphatidylinositol-(GPI)-anchored-protein-precursor + m3gacpail heparan sulfate -> gpi_sig + m3gacpail_prot heparan sulfate | endoplasmic reticulum | - | PIGS and PIGU and PIGT and PIGK and GPAA1 | -
HMR_8392 | m2gacpail heparan sulfate + PE-LD pool -> 1,2-diacylglycerol-LD-PE pool + memgacpail heparan sulfate | endoplasmic reticulum | 2.7.-.- | PIGN | -
HMR_8388 | dolichyl-phosphate-D-mannose + memgacpail heparan sulfate -> dolichyl-phosphate + H+ + m2emgacpail heparan sulfate | endoplasmic reticulum | 2.4.1.- | PIGB | -
HMR_8391 | mgacpail heparan sulfate + PE-LD pool -> 1,2-diacylglycerol-LD-PE pool + emgacpail heparan sulfate | endoplasmic reticulum | 2.7.-.- | PIGN | -
HMR_8387 | dolichyl-phosphate-D-mannose + emgacpail heparan sulfate -> dolichyl-phosphate + H+ + memgacpail heparan sulfate | endoplasmic reticulum | 2.4.1.- | PIGV | -